One subsystem of reducedModel-iJO-EX_xyl-D(e)-anaerobic (zakandrewking/optSwap), a genome-scale metabolic model of Escherichia coli str. K-12 substr. MG1655: 204 reactions and 148 genes (part 1 of 2).

reaction | equation | compartment | EC | gene rule | PMID
1,2 diacylglycerol transport via flipping (periplasm to cytoplasm, n-C12:0) | 1,2-Diacyl-sn-glycerol (didodecanoyl, n-C12:0) [periplasm] -> 1,2-Diacyl-sn-glycerol (didodecanoyl, n-C12:0) [cytosol] | several | - | - | -
1,2 diacylglycerol transport via flipping (periplasm to cytoplasm, n-C14:0) | 1,2-Diacyl-sn-glycerol (ditetradecanoyl, n-C14:0) [periplasm] -> 1,2-Diacyl-sn-glycerol (ditetradecanoyl, n-C14:0) [cytosol] | several | - | - | -
1,2 diacylglycerol transport via flipping (periplasm to cytoplasm, n-C14:1) | 1,2-Diacyl-sn-glycerol (ditetradec-7-enoyl, n-C14:1) [periplasm] -> 1,2-Diacyl-sn-glycerol (ditetradec-7-enoyl, n-C14:1) [cytosol] | several | - | - | -
1,2 diacylglycerol transport via flipping (periplasm to cytoplasm, n-C16:0) | 1,2-Diacyl-sn-glycerol (dihexadecanoyl, n-C16:0) [periplasm] -> 1,2-Diacyl-sn-glycerol (dihexadecanoyl, n-C16:0) [cytosol] | several | - | - | -
1,2 diacylglycerol transport via flipping (periplasm to cytoplasm, n-C16:1) | 1,2-Diacyl-sn-glycerol (dihexadec-9-enoyl, n-C16:1) [periplasm] -> 1,2-Diacyl-sn-glycerol (dihexadec-9-enoyl, n-C16:1) [cytosol] | several | - | - | -
1,2 diacylglycerol transport via flipping (periplasm to cytoplasm, n-C18:0) | 1,2-Diacyl-sn-glycerol (dioctadecanoyl, n-C18:0) [periplasm] -> 1,2-Diacyl-sn-glycerol (dioctadecanoyl, n-C18:0) [cytosol] | several | - | - | -
1,2 diacylglycerol transport via flipping (periplasm to cytoplasm, n-C18:1) | 1,2-Diacyl-sn-glycerol (dioctadec-11-enoyl, n-C18:1) [periplasm] -> 1,2-Diacyl-sn-glycerol (dioctadec-11-enoyl, n-C18:1) [cytosol] | several | - | - | -
(R)-Propane-1,2-diol facilitated transport (periplasm) | (R)-Propane-1,2-diol [cytosol] -> (R)-Propane-1,2-diol [periplasm] | several | - | - | -
(S)-Propane-1,2-diol facilitated transport (periplasm) | (S)-Propane-1,2-diol [cytosol] -> (S)-Propane-1,2-diol [periplasm] | several | - | - | -
2-Acyl-sn-glycero-3-phosphatidate (n-C12:0) transporter via facilitated diffusion (periplasm) | 2-dodecanoyl-sn-glycerol 3-phosphate [periplasm] -> 2-dodecanoyl-sn-glycerol 3-phosphate [cytosol] | several | - | lplT | -
2-Acyl-sn-glycero-3-phosphatidate (n-C14:0) transporter via facilitated diffusion (periplasm) | 2-tetradecanoyl-sn-glycerol 3-phosphate [periplasm] -> 2-tetradecanoyl-sn-glycerol 3-phosphate [cytosol] | several | - | lplT | -
2-Acyl-sn-glycero-3-phosphatidate (n-C14:1) transporter via facilitated diffusion (periplasm) | 2-tetradec-7-enoyl-sn-glycerol 3-phosphate [periplasm] -> 2-tetradec-7-enoyl-sn-glycerol 3-phosphate [cytosol] | several | - | lplT | -
2-Acyl-sn-glycero-3-phosphatidate (n-C16:0) transporter via facilitated diffusion (periplasm) | 2-hexadecanoyl-sn-glycerol 3-phosphate [periplasm] -> 2-hexadecanoyl-sn-glycerol 3-phosphate [cytosol] | several | - | lplT | -
2-Acyl-sn-glycero-3-phosphatidate (n-C16:1) transporter via facilitated diffusion (periplasm) | 2-hexadec-9-enoyl-sn-glycerol 3-phosphate [periplasm] -> 2-hexadec-9-enoyl-sn-glycerol 3-phosphate [cytosol] | several | - | lplT | -
2-Acyl-sn-glycero-3-phosphatidate (n-C18:0) transporter via facilitated diffusion (periplasm) | 2-octadecanoyl-sn-glycerol 3-phosphate [periplasm] -> 2-octadecanoyl-sn-glycerol 3-phosphate [cytosol] | several | - | lplT | -
2-Acyl-sn-glycero-3-phosphatidate (n-C18:1) transporter via facilitated diffusion (periplasm) | 2-octadec-11-enoyl-sn-glycerol 3-phosphate [periplasm] -> 2-octadec-11-enoyl-sn-glycerol 3-phosphate [cytosol] | several | - | lplT | -
2-Acyl-sn-glycero-3-phosphoethanolamine (n-C12:0) transporter via facilitated diffusion (periplasm) | 2-Acyl-sn-glycero-3-phosphoethanolamine (n-C12:0) [periplasm] -> 2-Acyl-sn-glycero-3-phosphoethanolamine (n-C12:0) [cytosol] | several | - | lplT | -
2-Acyl-sn-glycero-3-phosphoethanolamine (n-C14:0) transporter via facilitated diffusion (periplasm) | 2-Acyl-sn-glycero-3-phosphoethanolamine (n-C14:0) [periplasm] -> 2-Acyl-sn-glycero-3-phosphoethanolamine (n-C14:0) [cytosol] | several | - | lplT | -
2-Acyl-sn-glycero-3-phosphoethanolamine (n-C14:1) transporter via facilitated diffusion (periplasm) | 2-Acyl-sn-glycero-3-phosphoethanolamine (n-C14:1) [periplasm] -> 2-Acyl-sn-glycero-3-phosphoethanolamine (n-C14:1) [cytosol] | several | - | lplT | -
2-Acyl-sn-glycero-3-phosphoethanolamine (n-C16:0) transporter via facilitated diffusion (periplasm) | 2-Acyl-sn-glycero-3-phosphoethanolamine (n-C16:0) [periplasm] -> 2-Acyl-sn-glycero-3-phosphoethanolamine (n-C16:0) [cytosol] | several | - | lplT | -
2-Acyl-sn-glycero-3-phosphoethanolamine (n-C16:1) transporter via facilitated diffusion (periplasm) | 2-Acyl-sn-glycero-3-phosphoethanolamine (n-C16:1) [periplasm] -> 2-Acyl-sn-glycero-3-phosphoethanolamine (n-C16:1) [cytosol] | several | - | lplT | -
2-Acyl-sn-glycero-3-phosphoethanolamine (n-C18:0) transporter via facilitated diffusion (periplasm) | 2-Acyl-sn-glycero-3-phosphoethanolamine (n-C18:0) [periplasm] -> 2-Acyl-sn-glycero-3-phosphoethanolamine (n-C18:0) [cytosol] | several | - | lplT | -
2-Acyl-sn-glycero-3-phosphoethanolamine (n-C18:1) transporter via facilitated diffusion (periplasm) | 2-Acyl-sn-glycero-3-phosphoethanolamine (n-C18:1) [periplasm] -> 2-Acyl-sn-glycero-3-phosphoethanolamine (n-C18:1) [cytosol] | several | - | lplT | -
2-Acyl-sn-glycero-3-phosphoglycerol (n-C12:0) transporter via facilitated diffusion (periplasm) | 2-Acyl-sn-glycero-3-phosphoglycerol (n-C12:0) [periplasm] -> 2-Acyl-sn-glycero-3-phosphoglycerol (n-C12:0) [cytosol] | several | - | lplT | -
2-Acyl-sn-glycero-3-phosphoglycerol (n-C14:0) transporter via facilitated diffusion (periplasm) | 2-Acyl-sn-glycero-3-phosphoglycerol (n-C14:0) [periplasm] -> 2-Acyl-sn-glycero-3-phosphoglycerol (n-C14:0) [cytosol] | several | - | lplT | -
2-Acyl-sn-glycero-3-phosphoglycerol (n-C14:1) transporter via facilitated diffusion (periplasm) | 2-Acyl-sn-glycero-3-phosphoglycerol (n-C14:1) [periplasm] -> 2-Acyl-sn-glycero-3-phosphoglycerol (n-C14:1) [cytosol] | several | - | lplT | -
2-Acyl-sn-glycero-3-phosphoglycerol (n-C16:0) transporter via facilitated diffusion (periplasm) | 2-Acyl-sn-glycero-3-phosphoglycerol (n-C16:0) [periplasm] -> 2-Acyl-sn-glycero-3-phosphoglycerol (n-C16:0) [cytosol] | several | - | lplT | -
2-Acyl-sn-glycero-3-phosphoglycerol (n-C16:1) transporter via facilitated diffusion (periplasm) | 2-Acyl-sn-glycero-3-phosphoglycerol (n-C16:1) [periplasm] -> 2-Acyl-sn-glycero-3-phosphoglycerol (n-C16:1) [cytosol] | several | - | lplT | -
2-Acyl-sn-glycero-3-phosphoglycerol (n-C18:0) transporter via facilitated diffusion (periplasm) | 2-Acyl-sn-glycero-3-phosphoglycerol (n-C18:0) [periplasm] -> 2-Acyl-sn-glycero-3-phosphoglycerol (n-C18:0) [cytosol] | several | - | lplT | -
2-Acyl-sn-glycero-3-phosphoglycerol (n-C18:1) transporter via facilitated diffusion (periplasm) | 2-Acyl-sn-glycero-3-phosphoglycerol (n-C18:1) [periplasm] -> 2-Acyl-sn-glycero-3-phosphoglycerol (n-C18:1) [cytosol] | several | - | lplT | -
5-Methylthio-D-ribose transport via proton symport (periplasm) | 5-Methylthio-D-ribose [cytosol] + H+ [cytosol] -> 5-Methylthio-D-ribose [periplasm] + H+ [periplasm] | several | - | - | -
acetaldehyde reversible transport (periplasm) | Acetaldehyde [cytosol] -> Acetaldehyde [periplasm] | several | - | none (spontaneous) | -
O-Acetyl-L-serine export via facilitated transport | O-Acetyl-L-serine [cytosol] -> O-Acetyl-L-serine [periplasm] | several | - | eamB or eamA | -
adenine transport via proton symport (reversible) (periplasm) | Adenine [cytosol] + H+ [cytosol] -> Adenine [periplasm] + H+ [periplasm] | several | - | xanP or adeP | -
2-oxoglutarate reversible transport via symport (periplasm) | 2-Oxoglutarate [cytosol] + H+ [cytosol] -> 2-Oxoglutarate [periplasm] + H+ [periplasm] | several | - | kgtP | -
D-alanyl-D-alanine (DalaDala) transport via ABC system (periplasm) | ATP [cytosol] + H2O [cytosol] + D-Alanyl-D-alanine [periplasm] -> ADP [cytosol] + D-Alanyl-D-alanine [cytosol] + H+ [cytosol] + Phosphate [cytosol] | several | - | (ddpA and ddpB and ddpC and ddpD and ddpF) or (dppA and dppB and dppC and dppD and dppF) | -
allantoin transport in via proton symport (periplasm) | Allantoin [cytosol] + H+ [cytosol] -> Allantoin [periplasm] + H+ [periplasm] | several | - | allW | -
aerobactin transport via ABC system (periplasm) | ATP [cytosol] + H2O [cytosol] + Aerobactin [periplasm] -> ADP [cytosol] + Aerobactin [cytosol] + H+ [cytosol] + Phosphate [cytosol] | several | - | fhuB and fhuC and fhuD | -
L-aspartate transport via ABC system (periplasm) | ATP [cytosol] + H2O [cytosol] + L-Aspartate [periplasm] -> ADP [cytosol] + L-Aspartate [cytosol] + H+ [cytosol] + Phosphate [cytosol] | several | 3.6.3.21 | gltI and gltJ and gltK and gltL | -
L-aspartate transport in via proton symport (periplasm) reversible | L-Aspartate [periplasm] + H+ [periplasm] <-> L-Aspartate [cytosol] + H+ [cytosol] | several | - | - | -
Aspartate transport via proton symport (2 H) (periplasm) | L-Aspartate [periplasm] + 2 H+ [periplasm] -> L-Aspartate [cytosol] + 2 H+ [cytosol] | several | - | dctA | -
L-asparate transport via proton symport (3 H) (periplasm) | L-Aspartate [periplasm] + 3 H+ [periplasm] -> L-Aspartate [cytosol] + 3 H+ [cytosol] | several | - | dcuA or dcuB | -
L-aspartate transport in via proton symport (periplasm) | L-Aspartate [periplasm] + H+ [periplasm] -> L-Aspartate [cytosol] + H+ [cytosol] | several | - | gltP | -
Cob(1)alamin transport via ABC system (periplasm) | ATP [cytosol] + H2O [cytosol] + Cob(I)alamin [periplasm] -> ADP [cytosol] + Cob(I)alamin [cytosol] + H+ [cytosol] + Phosphate [cytosol] | several | 3.6.3.33 | btuC and btuD and btuF | -
L-Cysteinylglycine (Cys-Gly) transport via ABC system (periplasm) | ATP [cytosol] + H2O [cytosol] + Cys-Gly [periplasm] -> ADP [cytosol] + Cys-Gly [cytosol] + H+ [cytosol] + Phosphate [cytosol] | several | - | dppA and dppB and dppC and dppD and dppF | -
CO2 transporter via diffusion (periplasm) | CO2 [periplasm] <-> CO2 [cytosol] | several | - | none (spontaneous) | -
coprogen transport via ABC system (periplasm) | ATP [cytosol] + H2O [cytosol] + coprogen [periplasm] -> ADP [cytosol] + coprogen [cytosol] + H+ [cytosol] + Phosphate [cytosol] | several | - | fhuB and fhuC and fhuD | -
D-lactate transport via proton symport (periplasm) | H+ [cytosol] + D-Lactate [cytosol] -> H+ [periplasm] + D-Lactate [periplasm] | several | - | lldP or glcA | -
D-alanine transport in via proton symport (periplasm) | D-Alanine [periplasm] + H+ [periplasm] -> D-Alanine [cytosol] + H+ [cytosol] | several | - | cycA | -
Dihydroxyacetone transport via facilitated diffusion (periplasm) | Dihydroxyacetone [cytosol] -> Dihydroxyacetone [periplasm] | several | - | - | -
ethanolamine transport in via proton symport | Ethanolamine [periplasm] + H+ [periplasm] -> Ethanolamine [cytosol] + H+ [cytosol] | several | - | - | -
ethanol reversible transport via diffusion (periplasm) | Ethanol [cytosol] -> Ethanol [periplasm] | several | - | none (spontaneous) | -
enterochelin transport (secretion) | Enterochelin [cytosol] + H+ [periplasm] -> H+ [cytosol] + Enterochelin [periplasm] | several | - | entS | -
sn-glycerol-3-phosphoethanolamine transport via ABC system (periplasm) | ATP [cytosol] + H2O [cytosol] + sn-Glycero-3-phosphoethanolamine [periplasm] -> ADP [cytosol] + sn-Glycero-3-phosphoethanolamine [cytosol] + H+ [cytosol] + Phosphate [cytosol] | several | - | ugpA and ugpB and ugpC and ugpE | -
sn-glycerol-3-phosphoglycerol transport via ABC system (periplasm) | ATP [cytosol] + H2O [cytosol] + Glycerophosphoglycerol [periplasm] -> ADP [cytosol] + Glycerophosphoglycerol [cytosol] + H+ [cytosol] + Phosphate [cytosol] | several | - | ugpA and ugpB and ugpC and ugpE | -
L-glutamate transport via ABC system (periplasm) | ATP [cytosol] + H2O [cytosol] + L-Glutamate [periplasm] -> ADP [cytosol] + L-Glutamate [cytosol] + H+ [cytosol] + Phosphate [cytosol] | several | 3.6.3.21 | gltI and gltJ and gltK and gltL | -
L-glutamate transport via proton symport, reversible (periplasm) | L-Glutamate [periplasm] + H+ [periplasm] <-> L-Glutamate [cytosol] + H+ [cytosol] | several | - | gltP | -
Na+/glutamate symport (periplasm) | L-Glutamate [periplasm] + Sodium [periplasm] -> L-Glutamate [cytosol] + Sodium [cytosol] | several | - | gltS | -
Glyceraldehyde facilitated diffusion (periplasm) | D-Glyceraldehyde [cytosol] -> D-Glyceraldehyde [periplasm] | several | - | glpF | -
sn-Glycerol 3-phosphate transport via ABC system (periplasm) | ATP [cytosol] + H2O [cytosol] + Glycerol 3-phosphate [periplasm] -> ADP [cytosol] + Glycerol 3-phosphate [cytosol] + H+ [cytosol] + Phosphate [cytosol] | several | 3.6.3.20 | ugpA and ugpB and ugpC and ugpE | -
Glycerol-3-phosphate : phosphate antiporter (periplasm) | Phosphate [cytosol] + Glycerol 3-phosphate [periplasm] -> Glycerol 3-phosphate [cytosol] + Phosphate [periplasm] | several | - | glpT | -
D-glycerate transport via proton symport, reversible (periplasm) | (R)-Glycerate [cytosol] + H+ [cytosol] -> (R)-Glycerate [periplasm] + H+ [periplasm] | several | - | gudP or garP | -
glycerol transport via channel (periplasm) | Glycerol [cytosol] <-> Glycerol [periplasm] | several | - | glpF (can also be spontaneous) | -
H2O transport via diffusion (periplasm) | H2O [periplasm] <-> H2O [cytosol] | several | - | aqpZ (can also be spontaneous) | -
h2s transport (periplasm) | Hydrogen sulfide [cytosol] -> Hydrogen sulfide [periplasm] | several | - | none (spontaneous) | -
hexanoate transport via proton symport, reversible (periplasm) | H+ [cytosol] + Hexanoate (n-C6:0) [cytosol] -> H+ [periplasm] + Hexanoate (n-C6:0) [periplasm] | several | - | atoE | -
L-homoserineserine efflux via proton symport | L-Homoserine [cytosol] + H+ [periplasm] -> H+ [cytosol] + L-Homoserine [periplasm] | several | - | rhtA or rhtB | -
Hypoxanthine transport (periplasm) | Hypoxanthine [cytosol] -> Hypoxanthine [periplasm] | several | - | - | -
KDO(2)-lipid IV A transport via ABC system (periplasm) | ATP [cytosol] + H2O [cytosol] + KDO(2)-lipid IV(A) [cytosol] -> ADP [cytosol] + H+ [cytosol] + Phosphate [cytosol] + KDO(2)-lipid IV(A) [periplasm] | several | - | msbA | -
L-lactate reversible transport via proton symport (periplasm) | H+ [cytosol] + L-Lactate [cytosol] -> H+ [periplasm] + L-Lactate [periplasm] | several | - | lldP or glcA | -
Methanol reversible transport via diffusion (periplasm) | Methanol [cytosol] -> Methanol [periplasm] | several | - | none (spontaneous) | -
manganese (Mn+2) transport in via proton symport (periplasm) | H+ [periplasm] + Mn2+ [periplasm] -> H+ [cytosol] + Mn2+ [cytosol] | several | - | mntH | -
phosphatidate transport via ABC system (n-C12:0, periplasm) | ATP [cytosol] + H2O [cytosol] + 1,2-didodecanoyl-sn-glycerol 3-phosphate [cytosol] -> ADP [cytosol] + H+ [cytosol] + Phosphate [cytosol] + 1,2-didodecanoyl-sn-glycerol 3-phosphate [periplasm] | several | - | msbA | -
phosphatidate transport via ABC system (n-C14:0, periplasm) | ATP [cytosol] + H2O [cytosol] + 1,2-ditetradecanoyl-sn-glycerol 3-phosphate [cytosol] -> ADP [cytosol] + H+ [cytosol] + Phosphate [cytosol] + 1,2-ditetradecanoyl-sn-glycerol 3-phosphate [periplasm] | several | - | msbA | -
phosphatidate transport via ABC system (n-C14:1, periplasm) | ATP [cytosol] + H2O [cytosol] + 1,2-ditetradec-7-enoyl-sn-glycerol 3-phosphate [cytosol] -> ADP [cytosol] + H+ [cytosol] + Phosphate [cytosol] + 1,2-ditetradec-7-enoyl-sn-glycerol 3-phosphate [periplasm] | several | - | msbA | -
phosphatidate transport via ABC system (n-C16:0, periplasm) | ATP [cytosol] + H2O [cytosol] + 1,2-dihexadecanoyl-sn-glycerol 3-phosphate [cytosol] -> ADP [cytosol] + H+ [cytosol] + Phosphate [cytosol] + 1,2-dihexadecanoyl-sn-glycerol 3-phosphate [periplasm] | several | - | msbA | -
phosphatidate transport via ABC system (n-C16:1, periplasm) | ATP [cytosol] + H2O [cytosol] + 1,2-dihexadec-9-enoyl-sn-glycerol 3-phosphate [cytosol] -> ADP [cytosol] + H+ [cytosol] + Phosphate [cytosol] + 1,2-dihexadec-9-enoyl-sn-glycerol 3-phosphate [periplasm] | several | - | msbA | -
phosphatidate transport via ABC system (n-C18:0, periplasm) | ATP [cytosol] + H2O [cytosol] + 1,2-dioctadecanoyl-sn-glycerol 3-phosphate [cytosol] -> ADP [cytosol] + H+ [cytosol] + Phosphate [cytosol] + 1,2-dioctadecanoyl-sn-glycerol 3-phosphate [periplasm] | several | - | msbA | -
phosphatidate transport via ABC system (n-C18:1, periplasm) | ATP [cytosol] + H2O [cytosol] + 1,2-dioctadec-11-enoyl-sn-glycerol 3-phosphate [cytosol] -> ADP [cytosol] + H+ [cytosol] + Phosphate [cytosol] + 1,2-dioctadec-11-enoyl-sn-glycerol 3-phosphate [periplasm] | several | - | msbA | -
phosphatidylethanolamine transport via ABC system (n-C12:0, periplasm) | ATP [cytosol] + H2O [cytosol] + phosphatidylethanolamine (didodecanoyl, n-C12:0) [cytosol] -> ADP [cytosol] + H+ [cytosol] + Phosphate [cytosol] + phosphatidylethanolamine (didodecanoyl, n-C12:0) [periplasm] | several | - | msbA | -
phosphatidylethanolamine transport via ABC system (n-C14:0, periplasm) | ATP [cytosol] + H2O [cytosol] + phosphatidylethanolamine (ditetradecanoyl, n-C14:0) [cytosol] -> ADP [cytosol] + H+ [cytosol] + Phosphate [cytosol] + phosphatidylethanolamine (ditetradecanoyl, n-C14:0) [periplasm] | several | - | msbA | -
phosphatidylethanolamine transport via ABC system (n-C14:1, periplasm) | ATP [cytosol] + H2O [cytosol] + phosphatidylethanolamine (ditetradec-7-enoyl, n-C14:1) [cytosol] -> ADP [cytosol] + H+ [cytosol] + Phosphate [cytosol] + phosphatidylethanolamine (ditetradec-7-enoyl, n-C14:1) [periplasm] | several | - | msbA | -
phosphatidylethanolamine transport via ABC system (n-C16:0, periplasm) | ATP [cytosol] + H2O [cytosol] + phosphatidylethanolamine (dihexadecanoyl, n-C16:0) [cytosol] -> ADP [cytosol] + H+ [cytosol] + Phosphate [cytosol] + phosphatidylethanolamine (dihexadecanoyl, n-C16:0) [periplasm] | several | - | msbA | -
phosphatidylethanolamine transport via ABC system (n-C16:1, periplasm) | ATP [cytosol] + H2O [cytosol] + phosphatidylethanolamine (dihexadec-9enoyl, n-C16:1) [cytosol] -> ADP [cytosol] + H+ [cytosol] + Phosphate [cytosol] + phosphatidylethanolamine (dihexadec-9enoyl, n-C16:1) [periplasm] | several | - | msbA | -
phosphatidylethanolamine transport via ABC system (n-C18:0, periplasm) | ATP [cytosol] + H2O [cytosol] + phosphatidylethanolamine (dioctadecanoyl, n-C18:0) [cytosol] -> ADP [cytosol] + H+ [cytosol] + Phosphate [cytosol] + phosphatidylethanolamine (dioctadecanoyl, n-C18:0) [periplasm] | several | - | msbA | -
phosphatidylethanolamine transport via ABC system (n-C18:1, periplasm) | ATP [cytosol] + H2O [cytosol] + phosphatidylethanolamine (dioctadec-11-enoyl, n-C18:1) [cytosol] -> ADP [cytosol] + H+ [cytosol] + Phosphate [cytosol] + phosphatidylethanolamine (dioctadec-11-enoyl, n-C18:1) [periplasm] | several | - | msbA | -
phosphatidylglycerol transport via ABC system (n-C12:0, periplasm) | ATP [cytosol] + H2O [cytosol] + Phosphatidylglycerol (didodecanoyl, n-C12:0) [cytosol] -> ADP [cytosol] + H+ [cytosol] + Phosphate [cytosol] + Phosphatidylglycerol (didodecanoyl, n-C12:0) [periplasm] | several | - | msbA | -
phosphatidylglycerol transport via ABC system (n-C14:0, periplasm) | ATP [cytosol] + H2O [cytosol] + Phosphatidylglycerol (ditetradecanoyl, n-C14:0) [cytosol] -> ADP [cytosol] + H+ [cytosol] + Phosphate [cytosol] + Phosphatidylglycerol (ditetradecanoyl, n-C14:0) [periplasm] | several | - | msbA | -
phosphatidylglycerol transport via ABC system (n-C14:1, periplasm) | ATP [cytosol] + H2O [cytosol] + Phosphatidylglycerol (ditetradec-7-enoyl, n-C14:1) [cytosol] -> ADP [cytosol] + H+ [cytosol] + Phosphate [cytosol] + Phosphatidylglycerol (ditetradec-7-enoyl, n-C14:1) [periplasm] | several | - | msbA | -
phosphatidylglycerol transport via ABC system (n-C16:0, periplasm) | ATP [cytosol] + H2O [cytosol] + Phosphatidylglycerol (dihexadecanoyl, n-C16:0) [cytosol] -> ADP [cytosol] + H+ [cytosol] + Phosphate [cytosol] + Phosphatidylglycerol (dihexadecanoyl, n-C16:0) [periplasm] | several | - | msbA | -
phosphatidylglycerol transport via ABC system (n-C16:1, periplasm) | ATP [cytosol] + H2O [cytosol] + Phosphatidylglycerol (dihexadec-9-enoyl, n-C16:1) [cytosol] -> ADP [cytosol] + H+ [cytosol] + Phosphate [cytosol] + Phosphatidylglycerol (dihexadec-9-enoyl, n-C16:1) [periplasm] | several | - | msbA | -
phosphatidylglycerol transport via ABC system (n-C18:0, periplasm) | ATP [cytosol] + H2O [cytosol] + Phosphatidylglycerol (dioctadecanoyl, n-C18:0) [cytosol] -> ADP [cytosol] + H+ [cytosol] + Phosphate [cytosol] + Phosphatidylglycerol (dioctadecanoyl, n-C18:0) [periplasm] | several | - | msbA | -
phosphatidylglycerol transport via ABC system (n-C18:1, periplasm) | ATP [cytosol] + H2O [cytosol] + Phosphatidylglycerol (dioctadec-11-enoyl, n-C18:1) [cytosol] -> ADP [cytosol] + H+ [cytosol] + Phosphate [cytosol] + Phosphatidylglycerol (dioctadec-11-enoyl, n-C18:1) [periplasm] | several | - | msbA | -
phosphatidylglycerophosphate transport via ABC system (n-C12:0, periplasm) | ATP [cytosol] + H2O [cytosol] + Phosphatidylglycerophosphate (didodecanoyl, n-C12:0) [cytosol] -> ADP [cytosol] + H+ [cytosol] + Phosphate [cytosol] + Phosphatidylglycerophosphate (didodecanoyl, n-C12:0) [periplasm] | several | - | msbA | -

Subsystem: Transport, Inner Membrane